AGORA2 Lactobacillus gasseri K7: Exchange/demand reaction
Organism: Lactobacillus gasseri K7
492 reactions and 125 genes.
Reactions are grouped by the subsystem they have in other AGORA2 strains.

reaction | equation | compartment | EC | gene rule | PMID
Demand for ATP, Cytosolic | ATP + H2O => ADP + H+ + phosphate | cytoplasm | - | - | -
DNA replication | => DNA replication | cytoplasm | - | LK7_RS06160 and unknown gene and LK7_RS02415 and LK7_RS09300 and LK7_RS00560 and (WP_020807248.1 or LK7_RS00580) and unknown gene and LK7_RS05585 and LK7_RS07675 and LK7_RS08885 and (LK7_RS06010 or topA [WP_003648735.1]) and LK7_RS02385 and LK7_RS05580 and (LK7_RS00555 or dnaA [WP_020807245.1]) and (LK7_RS00590 or ssb [WP_003648134.1]) and LK7_RS06125 and (LK7_RS06685 or LK7_RS06200) and LK7_RS04510 and (WP_020807247.1 or LK7_RS00575) and LK7_RS09295 and LK7_RS04405 and (LK7_RS04985 or WP_020807316.1) and (WP_020807030.1 or LK7_RS06165) | -
Protein biosynthesis | => Protein biosynthesis | cytoplasm | - | LK7_RS04945 and LK7_RS07665 and LK7_RS07790 and LK7_RS02010 and LK7_RS02115 and LK7_RS02020 and LK7_RS02230 and LK7_RS02155 and LK7_RS02040 and LK7_RS02350 and LK7_RS09285 and LK7_RS02065 and LK7_RS07900 and LK7_RS08770 and LK7_RS04610 and LK7_RS02130 and LK7_RS08850 and LK7_RS01575 and LK7_RS01595 and LK7_RS02030 and LK7_RS01995 and LK7_RS04910 and LK7_RS02355 and LK7_RS02865 and LK7_RS02015 and LK7_RS02005 and unknown gene and LK7_RS02045 and LK7_RS02110 and LK7_RS01940 and LK7_RS02070 and LK7_RS04335 and LK7_RS02075 and (WP_020806947.1 or LK7_RS04410) and LK7_RS00595 and LK7_RS08765 and LK7_RS00610 and (LK7_RS02060 or LK7_RS01405) and LK7_RS04330 and LK7_RS02090 and LK7_RS01975 and LK7_RS06215 and LK7_RS08845 and LK7_RS04445 and LK7_RS06555 and LK7_RS01980 and LK7_RS04975 and LK7_RS01990 and LK7_RS00585 and LK7_RS07935 and LK7_RS02635 and LK7_RS09275 and LK7_RS02080 and LK7_RS02085 and LK7_RS01855 and LK7_RS05445 and LK7_RS02025 and LK7_RS04535 and LK7_RS07670 and LK7_RS04550 and LK7_RS02330 and (LK7_RS02310 or LK7_RS08740) and LK7_RS02160 and (WP_020807227.1 or LK7_RS01915) and LK7_RS02120 and LK7_RS02235 and LK7_RS00550 and LK7_RS04980 and LK7_RS02000 and LK7_RS02830 and LK7_RS01450 and LK7_RS09280 and LK7_RS02035 and LK7_RS04905 and LK7_RS02050 and LK7_RS02055 and LK7_RS08880 | -
RNA transcription | => RNA transcription | cytoplasm | - | LK7_RS00860 and LK7_RS00865 and LK7_RS01965 and (LK7_RS00545 or rnpA [WP_003648142.1]) and unknown genes and LK7_RS04660 and LK7_RS04545 and (rpoD [WP_003647189.1] or LK7_RS04990) and LK7_RS06050 and (LK7_RS04505 or WP_020806933.1 or LpgJCM5343_RS01680 [WP_003649429.1]) and LK7_RS02125 and (LK7_RS01960 or LK7_RS09050) | -
Boundary reactions, cytoplasm, leaves the system: 2-(Hydroxymethyl)phenol; 4-Hydroxy-benzyl alcohol; 5-deoxyribose; 5-Methylthio-D-ribose; glycolaldehyde; Hydroquinone; Sodium; KDO(2)-lipid IV(A) with laurate; teichuronic acid (GlcA + GalNac, 45 repeating unit).
Boundary reactions, cytoplasm, both ways: 4,5-dihydroxy-2,3-pentanedione; Produced biomass; Peptidoglycan polymer (n-1 subunits).
Boundary reactions, extracellular, both ways: 1-hydroxy S-ibuprofen; 1-hydroxy S-ibuprofen-glucuronide; 1-OH-midazolam-glucuronide; 1-OH-midazolam; meso-2,6-Diaminoheptanedioate; 2-Demethylmenaquinone 8; 2-hydroxy-atorvastatin-acid / ortho-hydroxy-atorvastatin acid; 2-hydroxy-atorvastatin-acyl-glucuronide; 2-hydroxy-atorvastatin-lactone / ortho-hydroxy-atorvastatin lactone; 2-hydroxy-atorvastatin-lactone-glucuronide; 2-hydroxy-S-ibuprofen; 2-hydroxy S-ibuprofen-glucuronide; 2-Hydroxycarbamazepine; 2-Hydroxy Carbamazepine Glucuronide; 2-Hydroxymetronidazole; 2-Hydroxymetronidazole Glucuronide; 3-hydroxy S-ibuprofen; 3-hydroxy S-ibuprofen-glucuronide; 3-methoxy-acetaminophen; 3-Hydroxycarbamazepine; 3-Hydroxy Carbamazepine Glucuronide; 3-Hydroxydesloratadine; 3-Hydroxydesloratadine Glucuronide; 3-Hydroxy N-Desethylamiodarone (3-Hydroxy_MDEA) (M8); 3-Hydroxy N-Desethylamiodarone Glucuronide (3-Hydroxy_MDEA_Glc) (M15); 3-Hydroxymorphinan; 3-Hydroxymorphinan O-Glucuronide; 4-Aminobenzoate; 4-Amino-5-hydroxymethyl-2-methylpyrimidine; 4-Dehydroxytempol; 4-Dehydroxytempol 1-O-Glucuronide; 4-OH-midazolam-glucuronide; 4-Hydroxydiclofenac; 4-Hydroxydiclofenac Glucuronide; 4-Hydroxybenzyl Ketoprofen; 4-Hydroxybenzyl Ketoprofen Glucuronide; 4-Hydroxy Levamisole (M1); 4-Hydroxy Levamisole Glucuronide; 4-Hydroxymethamphetamine; 4-Hydroxymethamphetamine Glucuronide; 4-Hydroxypropanolol; 4-Hydroxypropranolol Glucuronide; 4-Hydroxytriazolam; 4-Hydroxy Triazolam Glucuronide; 4-Hydroxyvoriconazole; 4-Hydroxyvoriconazole Glucuronide; 4-OH-midazolam; 5-Hydroxy-Sulfapyridine; 5-Hydroxy-Sulfapyridine-O-Glucuronide; 5-hydroxy-fluvastatin; 5-hydroxy-fluvastatin-glucuronide; 6-beta-OH-gliclazide; 6-beta-OH-gliclazide-glucuronide; 6-hydroxy-fluvastatin; 6-hydroxy-fluvastatin-glucuronide; 7-Aminoclonazepam; 7-beta-OH-gliclazide; 7-beta-OH-gliclazide-glucuronide; 7-hydroxy-Efavirenz; 7-hydroxy-Efavirenz Glucuronide; 8,14-Dihydroxyefavirenz; 8,14-Dihydroxyefavirenz Glucuronide; 8-hydroxy-Efavirenz; 8-hydroxy-Efavirenz Glucuronide; chenodeoxycholate; lithocholate; taurolithocholate; glycolithocholate; Glycodeoxycholic Acid; N-Hydroxylated Phenacetin; N-Hydroxylated Phenacetin Glucuronide; R-6-Hydroxywarfarin; R-6-Hydroxywarfarin Glucuronate; R-7-Hydroxywarfarin; R-7-Hydroxy Warfarin Glucuronate; R-8-Hydroxywarfarin; R-8-Hydroxywarfarin Glucuronate; S-4-Hydroxywarfarin; S-4-Hydroxywarfarin Glucuronate; S-6-Hydroxywarfarin; S-6-Hydroxywarfarin Glucuronate; Acetate; Acetyl 4-Aminobenzoylglycine; Acetyl 4-Aminobenzoylglycine Glucuronide; Acetaldehyde; N-acetyl-D-glucosamine; acetaminophen/ paracetamol; Acetaminophen Glucuronide; Acetaminophen glucuronide; Adenine; Adenosylcobalamin; 2-Oxoglutarate; D-alanine; L-alanine; L-alanyl-L-aspartate; L-alanyl-L-glutamine; L-alanyl-L-glutamate; L-alanylglycine; L-alanyl-L-histidine; L-alanyl-L-leucine; L-alanyl-L-threonine; 4-Hydroxyalprazolam; 4-Hydroxyalprazolam Glucuronide; Alpha-Hydroxyalprazolam; Alpha-Hydroxyalprazolam Glucuronide; Desmethylalfentanil (AM14); Desmethylalfentanil Glucuronide (AM14 Glucuronide); AM1c (cyclosporine); AM1c-glucuronide (cyclosporine); N-(4-Hydroxyphenyl)Propanamide (AM5); N-(4-Hydroxyphenyl)Propanamide Glucuronide (AM5 Glucuronide); Desmethylnoralfentanil (AM6); Desmethylnoralfentanil Glucuronide (AM6 Glucuronide); Amiodarone; Carboxylamiodarone (M12); Carboxylamiodarone Glucuronide (M19); Amiodarone Glucuronide (M16); 4-Aminobenzoylglycine; 4-Aminobenzoylglycine Glucuronide; Oxidation Product Of M3 M6; Amantadine M6 Glucuronide; 7-Amino Nitrozepam; L-arabinose; Arbutin; L-arginine; L-asparagine; L-aspartate; atorvastatin-acid; atorvastatin-acyl-glucuronide / G2; atorvastatin-ether-glucuronide -G1; atorvastatin-lactone; atorvastatin-lactone-ether-glucuronide / G3; (Bis-(P-Hydroxyphenyl)-Pyridyl-2-Methane; Bis-(P-Hydroxy-Phenyl)-Pyridyl-2-Methane Glucuronide; BILR 355; BILR M10; BILR M12; BILR M14; BILR M15; BILR M16; BILR M7; Bosentan; Bosentan Glucuronide; Biotin; benzoate; Benzoic Acid Glucuronide; calcium(2+); S-carboxy ibuprofen; S-carboxy ibuprofen glucuronide; Carbamazepine.
Boundary reactions, extracellular, both ways: Carbamazepine Glucuronide; Cadmium; CD6168; CD6168 Glucuronide; cellobiose; L-cysteinylglycine; Chloramphenicol; Chloramphenicol 3-Glucuronide; Cholate; Chloride; Celecoxib; Carboxycelecoxib; Carboxycelecoxib Glucuronide; Celecoxib Glucuronide; Clopidogrel Carboxylic Acid; Clopidogrel Acyl-Beta-D-Glucuronide; Carbon dioxide; Co2+; cerivastatin-M1; cerivastatin-M23; Cu2+; cerivastatin-M1-glucuronide; cerivastatin-M23-glucuronide; L-cysteine; Clonazepam; Deaminated Amiodarone (M5); Deaminated Amiodarone Glucuronide (M14); Diclofenac; Diclofenac Acyl Glucuronide; deoxycholic acid; Di-N-Desethylamiodarone (DDEA); Di-N-Desethylamiodarone Glucuronide Conjugate (DDEA_Glc); Desmethylastemizole; Desmethylastemozole Glucuronide; Dextrin; glycochenodeoxycholate; 1,4-Dihydroxy-2-naphthoate; Digoxin; Digoxin 16-Glucuronide; Deleobuvir; Deleobuvir Glucuronide; 5-O-Desmethyl Donepezil; 6-O-Desmethyldonepezil; Donepezil Metabolite M11; Donepezil Metabolite M12; Donepezil Metabolite M13; Donepezil Metabolite M14; Donepezil Metabolite M9; Etravarine Dihydroxylated (M4, M5, M6); Etravarine Dihydroxylated Glucuronide; Dihydroxyvoriconazole; Dihydroxyvoriconazole Glucuronide; Dextrorphan; Dextrorphan O-Glucuronide; Efavirenz; Efavirenz Glucuronide; Eltrombopag; Eltrombopag Glucuronide (M2); Eltrombopag M3 (Glucuronide Conjugate); Eltrombopag M4 (Glucuronide Conjugate); Estradiol c; Estriol c; Estrone cytosol; Ethanol; Ezetimibe; Ezetimibe Glucuronide; Fe3+; Folate; Formate; D-Fructose; Fumarate; fluvastatin; fluvstatin-glucuronide; des-isopropyl-dihydro-fluvastatin-tetranor; des-isopropyl-dihydro-fluvastatin-tetranor-glucuronide; D-Galactose; galactitol; D-Glucosamine; glycocholate; glucuronide-conjugate of 3-methoxy-acetaminophen; D-glucose; D-glucuronate; L-glutamine; Galantamine; Galantamine Glucuronide; L-glutamate; Glycine; Glycyl-L-asparagine; Glycyl-L-aspartate; glycine betaine; Glycerol; Glycerol 3-phosphate; Gly-Cys; Glycyl-L-glutamine; Glycyl-L-glutamate; Glycylleucine; Glycyl-L-methionine; Glycylphenylalanine; Glycylproline; Glycyl-L-tyrosine; Gemfibrozil; Gemfibrozil 1-O-Beta-Glucuronide; Gemfibrozil M1 (4-Ring Hydroxylated Metabolite); Gemfibrozil M2 (Benzyl Alcohol Metabolite); Gemfibrozil M3 (Benzoic Acid Metabolite); M3 Glucuronide; M2 Glucuronide; M1 Glucuronide; glucuronide-thiomethyl-acetaminophen conjugate; Guanine; proton; Water; Hydrogen sulfide; Hg2+; L-histidine; Hesperetin; Hesperetin 3,7-Diglucuronide; Hesperetin 3-O-Glucuronide (Aglycone Of Hesperidin); Hesperetin 3-O-Sulfate; Hesperetin 3-O-Glucuronide 7-Sulfate; Hesperetin 7-O-Glucuronide (Aglycone Of Hesperidin); Hesperetin 7-O-Sulfate; Hesperetin 7-O-Glucuronide 3-Sulfate; Hypoxanthine; ibuprofen-S; ibuprofen acyl glucuronide; L-isoleucine; Indomethacin; Indomethacin Glucuronide; Inosine; Indinavir; Indanyl Glucuronide M1; Isosorbide 5-Mononitrate; Isosorbide 5-Mononitrate 2-Beta-D-Glucuronide; potassium; Ketoprofen (2-(3-Benzoylphenyl)Propionic Acid); Ketoprofen Glucuronide; D-lactate; L-lactate; Lactulose; Lactose; L-leucine; Losartan-E3174/ losartan-M6; Losartan; Losartan-N1-glucuronide; Losartan-M4 (glucuronide derivative); Losartan-N2-glucuronide / Losartan-M7; L-lysine; L-malate; Maltose.
Boundary reactions, extracellular, both ways: Maltohexaose; maltotriose; D-Mannose; mannotriose (beta-1,4); Midazolam; Midazolam Glucuronide; Midazolam-Glucuronide; D-Methionine; L-methionine; L-methionyl-L-alanine; L-methionine-R-sulfoxide; L-Methionine Sulfoxide; magnesium; Misonidazole; Misonidazole Glucuronide; Mn2+; D-Mannitol; Menaquinone 7; Menaquinone 8; Morphine; Morphine 3-Glucuronide; Morphine 6-Glucuronide; Metronidazole; Metronidazole Beta-D-Glucuronide; Sodium; Nicotinate; Nicotinamide; Nitrosochloramphenicol; Ammonium; NMN; Nisoldipine (M5); Nisoldipine (M5) Glucuronide; Norverapamil; Norverapamil Glucuronide; Nitrazepam, Benzalin, Neozepam; O2; octadecanoate (n-C18:0); O-Desmethylepigalantamine; O-Desmethylepigalantamine Glucuronide; O-Desmethylgalantamine; O-Desmethylgalantamine Glucuronide; Etravarine Monohydroxylated (M1, M2, M3); Etravarine Monohydroxylated Glucuronide (M7); P-Hydroxyphenobarbital; Phenobarbital O-Glucuronide; Ornithine; Lead; L-phenylalanine; Protoheme; p-hydroxyphenylpropionic acid; 3-(3-Hydroxyphenyl)Propionate Glucuronide; Phenacetin Glucuronide; hydrogenphosphate; (R)-Pantothenate; L-proline; Probenecid; Probenecid Acyl Beta-D-Glucuronide; Prontosil; Prontosil Glucuronide; Propranolol; Propranolol Glucuronide; Paroxetine Mi; Paroxetine Mii; Paroxetine Mii Glucuronide; Paroxetine Mi Glucuronide; Putrescine; pitavastatin; pitavastatin-glucuronide; pravastatin; pravastatin glucuronide; Pyridoxal; Pyridoxine; Ubiquinone-8; R406; Lactam N-Glucuronide Of R406; R529; Glucuronide R529; Regorafenib; Repaglinide; Repaglinide Acyl-Beta-D-Glucuronide; D-ribose; Riboflavin; SKF 104557 (N-Despropyl Ropinirole); SKF 104557 Carbamyl Glucuronide; SKF 96990; SKF 96990 Glucuronide; Hydroxy Ropinirole; SKF 89124 Glucuronide; rosuvastatin; rosuvastatin-glucuronide; Salicin; Sb-611855 (Intermediate Of M3); Sb_Y (Intermediate Of M4); D-glucitol; SCH 488128; SCH 57871; SCH 57871 Glucuronide; D-serine; L-serine; Nw 1689 (N-Dealkylated Safinamide); Nw 1689 Acyl Glucuronide; Sulfathiazole; Sulfathiazole Glucuronide; Siroheme; simvastatin-acyl-glucuronide; 2-Sulfamoylacetylphenol; 2-Sulfamoylacetylphenol Glucuronide; simvastatin dihydroxy acid form; SN-38; SN38 glucuronide; sulfate; Spermidine; Sulfinpyrazone; Sulfinpyrazone Glucuronide; Sulfinpyrazone Sulfone; Sulfinpyrazone Sulfone Glucuronide; Sitagliptin; Sitagliptin M3 (Ether Glucuronide Conjugate Of A Hydroxylated Derivative); Sitagliptin M4 (N-Carbomyl Glucuronide Conjugate); starch, structure 1 (1,6-{7[1,4-Glc], 4[1,4-Glc]}); starch, structure 2 (1,6-{2[1,4-Glc], [1,4-Glc]}); Stachyose; Succinate; Sucrose; D-tagatose; N-(2-Methyl-3-Chlorophenyl)-Anthranilic Acid; Taurine; taurocholate; taurochenodeoxycholate; Taurodeoxycholic acid; Troglitazone; Troglitazone Glucuronide; Thiamin; L-threonine; thiomethyl-sulphoxide-conjugate-acetaminophen; Thymidine; Tolfenamic Acid; Tolfenamic Acid 1A; Tolfenamic Acid 1B; Tolfenamic Acid 1X; Tolfenamic Acid 2; Tolfenamic Acid 2A; Tolfenamic Acid 3; Tolfenamic Acid 4; N-(2-Hydroxymethyl-3-Chlorophenyl)-Anthranilic Acid; N-(2-Hydroxymethyl-3-Chloro-4-Hydroxyphenyl)-Anthranilic Acid; N-(2-Formyl-3-Chlorophenyl) Anthranilic Acid; N-(2-Methyl-3- Chloro-4-Hydroxyphenyl)-Anthranilic Acid; Tolfenamic Acid M4A; N-(2-Methyl-3-Chloro-5-Hydroxyphenyl)-Anthranilic Acid.
Boundary reactions, extracellular, both ways: Tolfenamic Acid M5A; Tolfenamic Acid M5B; N-(2-Carboxy-3-Chlorophenyl)-Anthranilic Acid; N-(2-Methyl-3-Chloro-4-Metoxyphenyl)-Anthranilic Acid; Telmisartan; Telmisartan Glucuronide; thiomethyl-conjugate-acetaminophen; Tolcapone; Tolcapone N-Acetyl Amino Metabolite; Tolcapone N-Acetyl Amino Glucuronide; Tolcapone Amine Derivative; Tolcapone Amine Glucuronide; Tolcapone 3-Beta-D-Glucuronide; Tempol 1-O-Glucuronide And 4-O-Glucoside; Tempol 4-O-Glucoside; Tempol 4-O-Glucuronide; Tempol Hydroxylamine; Trehalose; L-tryptophan; thiomethyl-sulphoxide-acetaminophen-glucuronide; L-tyrosine; uracil; Urea; L-valine; Xanthine; Zinc.